Miscellaneous in Homo sapiens
Subsystem of recon2 (ImNotaGit/MTA), a genome-scale metabolic model of Homo sapiens. It holds 88 reactions and 74 genes.

1. alcohol dehydrogenase (methanol), EC 1.1.1.1
   NAD+ + methanol ⇌ H+ + NADH + formaldehyde  (cytosol)
   Genes: (ADH1A) or (ADH7) or (ADH6) or (ADH1B and ADH1A) or (ADH1B and ADH1C) or (ADH5) or (ADH4) or (ADH1C and ADH1A) or (ADH1B) or (ADHFE1) or (PTGR3) or (ADH1C) or (PTGR3)
   Evidence: PMID 11128434, 11762128, 12592711, 9806434

2. catalase A, peroxisomal, EC 1.11.1.6
   2 Hydrogen peroxide → O2 + 2 H2O  (peroxisome)
   Genes: CAT
   Evidence: PMID 18634816, 18634817

3. decaprenyl synthase, EC 2.5.1.91
   7 Isopentenyl diphosphate + Farnesyl diphosphate → 7 Diphosphate + all trans Decaprenyl diphosphate  (cytosol)
   Evidence: PMID 16262699, 10586494
   Note: by analogy to other dimethyl transferase rxns. See PMID: 10586494, human interemidate (from C15 ->C50) not explicitly determined yet, however it is known to occur since this pathway is essential in Q10 synthesis. For human metabolism: may be associated w/ GeneID: 23590 TPRT - recheck lit in future IT and NJ

4. carboxylic acid dissociation, EC 4.2.1.1
   H2O + CO2 ⇌ H+ + Bicarbonate  (cytosol)
   Genes: (CA3) or (CA12) or (CA13) or (CA4) or (CA7) or (CA14) or (CA7) or (CA12) or (CA1) or (CA9) or (CA2)
   Evidence: PMID 11101628, 11172051, 11676494, 14600151, 7574487

5. carboxylic acid dissociation, EC 4.2.1.1
   H2O + CO2 → H+ + Bicarbonate  (mitochondrion)
   Genes: (CA5A) or (CA5B)
   Evidence: PMID 10677517 Closed in the default model.

6. inorganic triphosphatase, EC 3.6.1.25
   H2O + triphosphate(5-) → H+ + phosphate + Diphosphate  (cytosol)
   Evidence: PMID 14802382

7. inorganic triphosphatase, mitochondrial, EC 3.6.1.1
   H2O + triphosphate(5-) → H+ + phosphate + Diphosphate  (mitochondrion)

8. inorganic diphosphatase, endoplasmic reticulum, EC 3.6.1.1
   H2O + Diphosphate → H+ + 2 phosphate  (endoplasmic reticulum)
   Genes: (G6PC1) or (G6PC3) or (G6PC2)

9. inorganic diphosphatase, nuclear, EC 3.6.1.1
   H2O + Diphosphate → H+ + 2 phosphate  (nucleus)

10. Peroxidase (multiple substrates), EC 1.11.1.7
   Hydrogen peroxide + methanol → 2 H2O + formaldehyde  (cytosol)
   Genes: EPX
   Evidence: PMID 10464338
   Note: RS/TV (6/3/05) Peroxidases can act on a variety of substrates which are oxidized, not just methanol.

11. Peroxidase (multiple substrates), EC 1.11.1.7
   Hydrogen peroxide + methanol → 2 H2O + formaldehyde  (lysosome)
   Genes: MPO
   Evidence: PMID 10777476, 14972011
   Note: RS/TV (6/3/05) Peroxidases can act on a variety of substrates which are oxidized, not just methanol.

12. Thioredoxin (ubiquinone 10) reductase (NADPH), EC 1.8.1.9
   H+ + NADPH + ubiquinone-10 → NADP+ + Ubiquinol-10  (cytosol)
   Genes: (TXNRD1) or (TXNRD1) or (TXNRD1) or (TXNRD1)
   Evidence: PMID 12435734, 8577704, 8999974
   Note: Xia et al, 2003, JBC, 2141-2146

13. Thioredoxin (ubiquinone 10) reductase (NADH), EC 1.8.1.9
   H+ + NADH + ubiquinone-10 → NAD+ + Ubiquinol-10  (cytosol)
   Genes: (TXNRD1) or (TXNRD1) or (TXNRD1) or (TXNRD1)
   Evidence: PMID 12435734, 8577704, 8999974
   Note: Xia et al, 2003, JBC, 2141-2146

14. Fe(II):oxygen oxidoreductase Porphyrin and chlorophyll metabolism EC:1.16.3.1
   4 H+ + 4 Fe2+ + O2 ⇌ 2 H2O + 4 Fe3+  (extracellular space)
   Genes: (CP) or (FTH1) or (FTH1P5) or (FTMT) or (HPS3)
   Evidence: PMID 16405854, 2154449, 9162052, 9722559

15. Virtual reaction/potential definition
   H+ [mitochondrion] → H+ [cytosol] + Proton-gradient [mitochondrion]
   Evidence: PMID 17466261 Closed in the default model.

16. Virtual reaction/potential definition
   H+ [cytosol] → H+ [extracellular space] + Proton-gradient [cytosol]
   Evidence: PMID 17466261 Closed in the default model.

17. RE0383, EC 1.1.1.2
   NADP+ + L-gulonate ⇌ H+ + NADPH + D-glucuronate  (cytosol)
   Genes: AKR1A1
   Evidence: PMID 1748675

18. RE2541, EC 3.2.1.31
   H2O + gama-CEHC-glucuronide ⇌ H+ + D-glucuronate + gama-carboxyethyl-hydroxychroman  (cytosol)
   Genes: KL
   Evidence: PMID 10191290

19. RE2405, EC 2.4.1.17
   UDP-D-glucuronate + gama-carboxyethyl-hydroxychroman → UDP + gama-CEHC-glucuronide  (cytosol)
   Genes: UGT1A1
   Evidence: PMID 10191290

20. RE3381, EC 3.2.1.31
   H2O + alpha-CEHC-glucuronide ⇌ H+ + D-glucuronate + 3'-carboxy-alpha-chromanol  (cytosol)
   Genes: KL
   Evidence: PMID 10191290, 10690708, 11087858, 11818531

21. RE2404, EC 2.4.1.17
   UDP-D-glucuronate + 3'-carboxy-alpha-chromanol → UDP + alpha-CEHC-glucuronide  (cytosol)
   Genes: UGT1A1
   Evidence: PMID 10191290

22. RE0702, EC 1.8.1.4
   Hydrogen peroxide + H+ + thiocyanate ⇌ H2O + hypothiocyanite  (cytosol)
   Genes: (TPO) or (PRDX6)
   Evidence: PMID 11013238, 9665099

23. RE0702, EC 1.8.1.4
   H+ + Hydrogen peroxide + thiocyanate ⇌ H2O + hypothiocyanite  (extracellular space)
   Genes: LPO
   Evidence: PMID 11013238, 9665099

24. RE0702, EC 1.8.1.4
   H+ + Hydrogen peroxide + thiocyanate ⇌ H2O + hypothiocyanite  (lysosome)
   Genes: (MPO) or (PRDX6)
   Evidence: PMID 11013238, 9665099

25. RE0702, EC 1.8.1.4
   H+ + Hydrogen peroxide + thiocyanate ⇌ H2O + hypothiocyanite  (nucleus)
   Genes: MPO
   Evidence: PMID 11013238, 9665099

26. RE0936
   H2O + beta-casomorphin ⇌ L-isoleucine + beta-casomorphin (1-6)  (cytosol)
   Genes: ACE2
   Evidence: PMID 10969042, 11815627

27. RE0937
   H2O + neocasomorphin ⇌ L-isoleucine + neocasomorphin (1-5)  (cytosol)
   Genes: ACE2
   Evidence: PMID 10969042, 11815627

28. RE0936
   H2O + beta-casomorphin ⇌ L-isoleucine + beta-casomorphin (1-6)  (extracellular space)
   Genes: ACE2
   Evidence: PMID 10969042, 11815627

29. RE0937
   H2O + neocasomorphin ⇌ L-isoleucine + neocasomorphin (1-5)  (extracellular space)
   Genes: ACE2
   Evidence: PMID 10969042, 11815627

30. RE0938
   H2O + apelin-13 ⇌ L-phenylalanine + apelin (1-12)  (cytosol)
   Genes: ACE2
   Evidence: PMID 10969042, 11384769, 11815627

31. RE2269, EC 3.4.21.39
   2 H2O + kinetensin ⇌ L-leucine + L-phenylalanine + kinetensin 1-7  (cytosol)
   Evidence: PMID 1800960

32. RE2270, EC 3.4.17.1
   H2O + kinetensin ⇌ L-leucine + kinetensin 1-8  (cytosol)
   Evidence: PMID 1800960

33. RE2273, EC 3.4.17.1
   H2O + neuromedin N ⇌ L-leucine + neuromedin N (1-4)  (cytosol)
   Evidence: PMID 1309362

34. RE0938
   H2O + apelin-13 ⇌ L-phenylalanine + apelin (1-12)  (extracellular space)
   Genes: ACE2
   Evidence: PMID 10969042, 11384769, 11815627

35. RE2269, EC 3.4.21.39
   2 H2O + kinetensin ⇌ L-leucine + L-phenylalanine + kinetensin 1-7  (extracellular space)
   Genes: CMA1
   Evidence: PMID 1800960

36. RE2270, EC 3.4.17.1
   H2O + kinetensin ⇌ L-leucine + kinetensin 1-8  (extracellular space)
   Genes: (CPA1) or (CPA2) or (CPA6) or (CPA5)
   Evidence: PMID 1800960

37. RE2273, EC 3.4.17.1
   H2O + neuromedin N ⇌ L-leucine + neuromedin N (1-4)  (extracellular space)
   Genes: (CPA1) or (CPA2) or (CPA6) or (CPA5)
   Evidence: PMID 1309362

38. RE2304, EC 3.4.21.59
   2 H2O + kinetensin ⇌ L-leucine + kinetensin 1-3 + kinetensin 4-8  (extracellular space)
   Genes: (TPSAB1) or (TPSB2) or (TPSD1)
   Evidence: PMID 1800960

39. RE1050, EC 1.11.1.7
   3 Hydrogen peroxide + 2 cyanosulfurous acid anion → 2 H2O + 2 H+ + 2 Sulfite + 2 Cyanate  (cytosol)
   Genes: (TPO) or (PRDX6)
   Evidence: PMID 11013238 Closed in the default model.

40. RE1050, EC 1.11.1.7
   3 Hydrogen peroxide + 2 cyanosulfurous acid anion → 2 H+ + 2 H2O + 2 Sulfite + 2 Cyanate  (extracellular space)
   Genes: LPO
   Evidence: PMID 11013238 Closed in the default model.

41. RE1050, EC 1.11.1.7
   3 Hydrogen peroxide + 2 cyanosulfurous acid anion → 2 H2O + 2 H+ + 2 Cyanate + 2 Sulfite  (lysosome)
   Genes: (MPO) or (PRDX6)
   Evidence: PMID 11013238 Closed in the default model.

42. RE1050, EC 1.11.1.7
   3 Hydrogen peroxide + 2 cyanosulfurous acid anion → 2 H2O + 2 H+ + 2 Cyanate + 2 Sulfite  (nucleus)
   Genes: MPO
   Evidence: PMID 11013238 Closed in the default model.

43. RE1062, EC 3.4.24.16
   H2O + Neurotensin ⇌ neurotensin 1-10 + neurotensin 11-13  (cytosol)
   Evidence: PMID 11284698, 8869556, 9257187

44. RE1062, EC 3.4.24.16
   H2O + Neurotensin ⇌ neurotensin 1-10 + neurotensin 11-13  (mitochondrion)
   Genes: NLN
   Evidence: PMID 11284698, 8869556, 9257187

45. RE1063, EC 3.4.24.15
   H2O + dynorphin A 1-8 ⇌ dynorphin A (1-5) + dynorphin A (6-8)  (cytosol)
   Evidence: PMID 11284698, 8373360

46. RE1064, EC 3.4.24.15
   2 H2O + dynorphin B ⇌ dynorphin A (1-5) + dynorphin B (10-13) + dynorphin B (6-9)  (cytosol)
   Evidence: PMID 11284698, 8373360

47. RE1317, EC 1.1.1.14
   NAD+ + L-Iditol ⇌ H+ + NADH + L-Sorbose  (cytosol)
   Evidence: PMID 6870831

48. RE1691, EC 2.8.1.1
   hydrogen cyanide + thiosulfate(2-) ⇌ H+ + Sulfite + thiocyanate  (mitochondrion)
   Genes: TST
   Evidence: PMID 1953758, 9070219

49. RE0702, EC 1.8.1.4
   H+ + Hydrogen peroxide + thiocyanate ⇌ H2O + hypothiocyanite  (mitochondrion)
   Genes: (BCKDHA) or (BCKDHB) or (DLD)
   Evidence: PMID 11013238, 9665099

50. RE1860, EC 3.1.4.37
   H2O + 2',3'-cyclic UMP(1-) ⇌ H+ + 3'-UMP(2-)  (cytosol)
   Evidence: PMID 12225906
   Note: IT - fixed proton

51. RE1860, EC 3.1.4.37
   H2O + 2',3'-cyclic UMP(1-) ⇌ H+ + 3'-UMP(2-)  (extracellular space)
   Genes: CNP
   Evidence: PMID 12225906

52. RE2127, EC 2.1.1.6
   S-Adenosyl-L-methionine + N-benzoylglycinate → H+ + S-Adenosyl-L-homocysteine + o-methylhippurate  (cytosol)
   Evidence: PMID 4436409

53. RE2154, EC 1.1.1.50
   H+ + NADH + 5alpha-Pregnane-3,20-dione ⇌ NAD+ + allopregnanolone  (cytosol)
   Evidence: PMID 12416991

54. RE2155, EC 1.14.99.10
   O2 + H+ + NADH + allopregnanolone → H2O + NAD+ + 21-hydroxyallopregnanolone  (cytosol)
   Evidence: PMID 12376740

55. RE2155, EC 1.14.99.10
   O2 + H+ + NADH + allopregnanolone → H2O + NAD+ + 21-hydroxyallopregnanolone  (endoplasmic reticulum)
   Genes: CYP21A2
   Evidence: PMID 12376740

56. RE2221
   O2 + H+ + NADH + 8-dehydrocholesterol → H2O + NAD+ + 27alpha-hydroxy-8-dehydrocholesterol  (cytosol)
   Evidence: PMID 11254748, 12581873

57. RE2221
   H+ + O2 + NADH + 8-dehydrocholesterol → H2O + NAD+ + 27alpha-hydroxy-8-dehydrocholesterol  (mitochondrion)
   Genes: CYP27A1
   Evidence: PMID 11254748, 12581873

58. RE2265, EC 3.4.21.35
   2 H2O + somatostatin → L-alanine + Glycine + Somatostatin fragment 3-14  (cytosol)
   Evidence: PMID 9355730 Closed in the default model.

59. RE2272, EC 3.4.14.9
   H2O + neuromedin B ⇌ neuromedin B (1-3) + neuromedin B (4-10)  (cytosol)
   Evidence: PMID 12038963

60. RE2272, EC 3.4.14.9
   H2O + neuromedin B ⇌ neuromedin B (1-3) + neuromedin B (4-10)  (lysosome)
   Genes: TPP1
   Evidence: PMID 12038963

61. RE2306, EC 3.4.19.6
   H2O + Thyrotropin releasing hormone ⇌ 5-oxoprolinate + histidyl-prolinamide  (cytosol)
   Genes: TRHDE
   Evidence: PMID 10491199

62. RE2404, EC 2.4.1.17
   UDP-D-glucuronate + 3'-carboxy-alpha-chromanol → UDP + alpha-CEHC-glucuronide  (endoplasmic reticulum)
   Genes: (UGT1A9) or (UGT2B11) or (UGT2B17) or (UGT2B4) or (UGT2B7) or (UGT1A6) or (UGT1A4) or (UGT1A3) or (UGT1A5) or (UGT2B10) or (UGT2B15) or (UGT2B28) or (UGT1A7) or (UGT1A10) or (UGT1A1)
   Evidence: PMID 10191290

63. RE2405, EC 2.4.1.17
   UDP-D-glucuronate + gama-carboxyethyl-hydroxychroman → UDP + gama-CEHC-glucuronide  (endoplasmic reticulum)
   Genes: (UGT1A9) or (UGT2B11) or (UGT2B17) or (UGT2B4) or (UGT2B7) or (UGT1A6) or (UGT1A4) or (UGT1A3) or (UGT1A5) or (UGT2B10) or (UGT2B15) or (UGT2B28) or (UGT1A7) or (UGT1A10) or (UGT1A1)
   Evidence: PMID 10191290

64. RE2444
   H2O + 5-HT-moduline ⇌ L-leucyl-L-serine + L-alanyl-L-leucine  (cytosol)
   Evidence: PMID 10440096

65. RE2445, EC 3.4.15.1
   H2O + N-acetyl-seryl-aspartyl-lysyl-proline ⇌ N-acetyl-seryl-aspartate + lysyl-proline  (cytosol)
   Genes: (ACE) or (ACE2)
   Evidence: PMID 11244003

66. RE2445, EC 3.4.15.1
   H2O + N-acetyl-seryl-aspartyl-lysyl-proline ⇌ N-acetyl-seryl-aspartate + lysyl-proline  (extracellular space)
   Genes: (ACE) or (ACE2)
   Evidence: PMID 11244003

67. RE2474, EC 1.14.13.67
   O2 + H+ + NADPH + Diazepam → H2O + NADP+ + formaldehyde + Nordazepam  (cytosol)
   Evidence: PMID 9586962

68. RE2474, EC 1.14.13.67
   O2 + H+ + NADPH + Diazepam → H2O + NADP+ + formaldehyde + Nordazepam  (endoplasmic reticulum)
   Genes: CYP3A4
   Evidence: PMID 9586962

69. RE2513, EC 1.11.1.7
   Hydrogen peroxide + H+ + Chloride ⇌ H2O + hypochlorous acid  (cytosol)
   Genes: (TPO) or (PRDX6)
   Evidence: PMID 10753880

70. RE2514, EC 1.11.1.7
   H+ + Nitrite + hypochlorous acid ⇌ H2O + nitryl chloride  (cytosol)
   Genes: (TPO) or (PRDX6)
   Evidence: PMID 9450756

71. RE2513, EC 1.11.1.7
   H+ + Chloride + Hydrogen peroxide ⇌ H2O + hypochlorous acid  (extracellular space)
   Genes: LPO
   Evidence: PMID 10753880

72. RE2514, EC 1.11.1.7
   H+ + Nitrite + hypochlorous acid ⇌ H2O + nitryl chloride  (extracellular space)
   Genes: LPO
   Evidence: PMID 9450756

73. RE2513, EC 1.11.1.7
   H+ + Hydrogen peroxide + Chloride ⇌ H2O + hypochlorous acid  (lysosome)
   Genes: (MPO) or (PRDX6)
   Evidence: PMID 10753880

74. RE2514, EC 1.11.1.7
   H+ + hypochlorous acid + Nitrite ⇌ H2O + nitryl chloride  (lysosome)
   Genes: (MPO) or (PRDX6)
   Evidence: PMID 9450756

75. RE2513, EC 1.11.1.7
   H+ + Hydrogen peroxide + Chloride ⇌ H2O + hypochlorous acid  (nucleus)
   Genes: MPO
   Evidence: PMID 10753880

76. RE2514, EC 1.11.1.7
   H+ + hypochlorous acid + Nitrite ⇌ H2O + nitryl chloride  (nucleus)
   Genes: MPO
   Evidence: PMID 9450756

77. RE2526, EC 1.6.5.5
   H+ + NADPH + dopaminochrome ⇌ NADP+ + leukoaminochrome  (cytosol)
   Evidence: PMID 9164836

78. RE2541, EC 3.2.1.31
   H2O + gama-CEHC-glucuronide ⇌ H+ + D-glucuronate + gama-carboxyethyl-hydroxychroman  (extracellular space)
   Genes: KL
   Evidence: PMID 10191290

79. RE3381, EC 3.2.1.31
   H2O + alpha-CEHC-glucuronide ⇌ H+ + D-glucuronate + 3'-carboxy-alpha-chromanol  (extracellular space)
   Genes: KL
   Evidence: PMID 10191290, 10690708, 11087858, 11818531

80. RE2541, EC 3.2.1.31
   H2O + gama-CEHC-glucuronide ⇌ H+ + D-glucuronate + gama-carboxyethyl-hydroxychroman  (lysosome)
   Genes: GUSB
   Evidence: PMID 10191290

81. RE3381, EC 3.2.1.31
   H2O + alpha-CEHC-glucuronide ⇌ H+ + D-glucuronate + 3'-carboxy-alpha-chromanol  (lysosome)
   Genes: GUSB
   Evidence: PMID 10191290, 10690708, 11087858, 11818531

82. RE2622, EC 2.4.1.17
   UDP-D-glucuronate + 2-hydroxyamino-3,8-dimethylimidazo[4,5-f]quinoxaline → H+ + UDP + 2-hydroxyamino-MeIQx-N2-(beta-1-glucosiduronyl)-2-hydroxyamino-3,8-dimethylimidazo[4,5-f]quinoxaline  (cytosol)
   Genes: UGT1A1
   Evidence: PMID 10537291

83. RE2622, EC 2.4.1.17
   UDP-D-glucuronate + 2-hydroxyamino-3,8-dimethylimidazo[4,5-f]quinoxaline → H+ + UDP + 2-hydroxyamino-MeIQx-N2-(beta-1-glucosiduronyl)-2-hydroxyamino-3,8-dimethylimidazo[4,5-f]quinoxaline  (endoplasmic reticulum)
   Genes: (UGT1A9) or (UGT2B11) or (UGT2B17) or (UGT2B4) or (UGT2B7) or (UGT1A6) or (UGT1A4) or (UGT1A3) or (UGT1A5) or (UGT2B10) or (UGT2B15) or (UGT2B28) or (UGT1A7) or (UGT1A10) or (UGT1A1)
   Evidence: PMID 10537291

84. RE3515
   H+ + 3-(methylthio)propionate ⇌ Methanethiol + acrylate  (cytosol)
   Evidence: PMID 479166

85. RE2026
   5-(S-L-cysteinyl)-dopaquinone ⇌ H2O + H+ + 1,4-benzothiazine-o-quinonimine  (cytosol)
   Evidence: PMID 10490271, 10806337

86. RE2027
   5-S-cysteinyldopa + 1,4-benzothiazine-o-quinonimine ⇌ 5-(S-L-cysteinyl)-dopaquinone + 3,4-dihydro-1,4-benzothiazine-3-carboxylate  (cytosol)
   Evidence: PMID 10490271, 10806337

87. RE2028
   3,4-dihydro-1,4-benzothiazine-3-carboxylate → 2 H+ + CO2 + benzothiazine  (cytosol)
   Evidence: PMID 10490271, 10806337 Closed in the default model.

88. RE2029
   H2O + benzothiazine → 3,5-dihydroxy-3,4-dihydro-1,4-benzothiazine  (cytosol)
   Evidence: PMID 10490271, 10806337 Closed in the default model.